One subsystem of AGORA2 Eubacterium rectale DSM 17629, a genome-scale metabolic model of Eubacterium rectale DSM 17629, version 2.01: 10 reactions and 9 genes.

reaction | equation | compartment | EC | gene rule | PMID
N-Acetylglucosamine-6-Phosphate Deacetylase | N-acetyl-D-glucosamine 6-phosphate(2-) + H2O → Acetate + D-Glucosamine 6-phosphate | cytosol | 3.5.1.25 | EUR_08680 | -
Glucosamine-6-Phosphate Deaminase | D-Glucosamine 6-phosphate + H2O → D-Fructose 6-phosphate + Ammonium | cytosol | 3.5.99.6 | EUR_08670 | -
Glutamine-Fructose-6-Phosphate Transaminase | D-Fructose 6-phosphate + L-glutamine → D-Glucosamine 6-phosphate + L-glutamate | cytosol | 2.6.1.16 | 657318.4.98.peg | -
Hexosaminidase | N,N-diacetylchitobiose + H2O ⇌ 2 N-acetyl-D-glucosamine | cytosol | 3.2.1.52 | EUR_25010 | -
UDP-N-Acetylglucosamine Diphosphorylase | N-Acetyl-D-glucosamine 1-phosphate + H+ + UTP → Diphosphate + UDP-N-acetyl-alpha-D-glucosamine(2-) | cytosol | 2.7.7.23 | 657318.4.1488_4_5.peg | -
UDP-N-acetylglucosamine 2-epimerase | UDP-N-acetyl-alpha-D-glucosamine(2-) ⇌ UDP-N-acetyl-D-mannosamine | cytosol | 5.1.3.14 | - | -
beta-1,4-N-acetylmannosaminyltransferase | UDP-N-acetyl-D-mannosamine + Undecaprenyl diphospho N-acetyl-glucosamine ⇌ N-Acetyl-beta-D-mannosaminyl-1,4-N-acetyl-D- glucosaminyldiphosphoundecaprenol + H+ + UDP | cytosol | 2.4.1.187 | EUR_03310 | -
UDP-N-Acetylglucosamine 4-Epimerase | UDP-N-acetyl-alpha-D-glucosamine(2-) ⇌ UDP-N-acetyl-D-galactosamine(2-) | cytosol | 5.1.3.7 | EUR_15920 | -
UDP-N-acetylglucosamine 1-carboxyvinyltransferase (EC 2.5.1.7) | Phosphoenolpyruvate + UDP-N-acetyl-alpha-D-glucosamine(2-) ⇌ phosphate + UDP-N-acetyl-3-O-(1-carboxyvinyl)-D-glucosamine | cytosol | 2.5.1.7 | EUR_01120 | -
UDPgalactopyranose mutase | UDP-D-galactose(2-) → UDP-D-galacto-1,4-furanose | cytosol | 5.4.99.9 | EUR_25100 | -

Genes: EUR_08680, EUR_25010, EUR_08670, 657318.4.98.peg, EUR_03310, EUR_15920, EUR_01120, 657318.4.1488_4_5.peg, EUR_25100

Subsystem: Aminosugar metabolism